# Metabolic pathways - Planococcus maritimus (part 7 of 7)
KEGG pathway pmat01100
Organism: Planococcus maritimus (Prokaryotes > Bacteria > Bacilli > Planococcus)
Projected from a reference pathway through KEGG orthologs, so not all of it need apply to this organism.
Only part of this genome's gene assignments is listed here.

[Further reactions]
Lactosylceramide sulfate <=> Gangliotriaosylceramide-II3 sulfate. Gangliotriaosylceramide-II3 sulfate + H2O <=> Lactosylceramide sulfate + N-Acetyl-D-galactosamine (R12963, EC 3.2.1.52). Catalysed by hexosaminidase: BBI11_09015.
Glutathione <=> Cys-Gly. Glutathione + H2O <=> Cys-Gly + L-Glutamate (R00494, EC 3.4.19.13). Catalysed by gamma-glutamyltranspeptidase / glutathione hydrolase: BBI11_00105.
Cys-Gly <=> Glycine + L-Cysteine. Cys-Gly + H2O <=> L-Cysteine + Glycine (R00899, EC 3.4.11.1). Catalysed by leucyl aminopeptidase: BBI11_06735.
Glutathione <=> (5-L-Glutamyl)-L-amino acid. Glutathione + L-Amino acid <=> Cys-Gly + (5-L-Glutamyl)-L-amino acid (R01262, EC 2.3.2.2). Catalysed by gamma-glutamyltranspeptidase / glutathione hydrolase: BBI11_00105.
R-S-Glutathione <=> R-S-Cysteinylglycine. R-S-Glutathione + H2O <=> R-S-Cysteinylglycine + L-Glutamate (R03916, EC 2.3.2.2). Catalysed by gamma-glutamyltranspeptidase / glutathione hydrolase: BBI11_00105.
R-S-Cysteinylglycine <=> S-Substituted L-cysteine. R-S-Cysteinylglycine + H2O <=> S-Substituted L-cysteine + Glycine (R04951, EC 3.4.11.1). Catalysed by leucyl aminopeptidase: BBI11_06735.
Glutathione disulfide <=> Glutathione. Hydrogen peroxide + 2 Glutathione <=> Glutathione disulfide + 2 H2O (R00274, EC 1.11.1.9). Catalysed by glutathione peroxidase: BBI11_00175, BBI11_00920.
L-Fucose <=> L-Fucono-1,5-lactone. L-Fucose + NAD+ <=> L-Fucono-1,5-lactone + NADH + H+ (R08926, EC 1.1.1.122). Catalysed by D-threo-aldose 1-dehydrogenase: BBI11_04655.
Nitroalkane <=> Nitrite. Ethylnitronate + Oxygen + Reduced FMN <=> Acetaldehyde + Nitrite + FMN + H2O (R00025, EC 1.13.12.16). Catalysed by nitronate monooxygenase: BBI11_02915, BBI11_14695.
Peptide <=> L-Proline. Peptide + H2O <=> L-Proline + Peptide (R00135, EC 3.4.11.5). Catalysed by proline iminopeptidase: BBI11_04705, BBI11_15755.
L-Asparagine <=> L-Aspartate. L-Asparagine + H2O <=> L-Aspartate + Ammonia (R00485, EC 3.5.1.1). Catalysed by L-asparaginase: BBI11_10250.
Formamide <=> Ammonia. Formamide + H2O <=> Formate + Ammonia (R00524, EC 3.5.1.49). Catalysed by formamidase: BBI11_02550.
ITP <=> IDP. ITP + H2O <=> IDP + Orthophosphate (R00719, EC 3.6.1.73). Catalysed by inosine/xanthosine triphosphatase: yjjX (BBI11_07165).
ITP <=> IMP. ITP + H2O <=> IMP + Diphosphate (R00720, EC 3.6.1.66). Catalysed by XTP/dITP diphosphohydrolase: BBI11_07695.
ITP <=> IDP. ATP + IDP <=> ADP + ITP (R00722, EC 2.7.4.6). Catalysed by nucleoside-diphosphate kinase: BBI11_10170.
Ethanol <=> Acetaldehyde. Ethanol + NAD+ <=> Acetaldehyde + NADH + H+ (R00754, EC 1.1.1.1). Catalysed by S-(hydroxymethyl)glutathione dehydrogenase / alcohol dehydrogenase: BBI11_14350.
D-Ribose <=> D-Ribose 5-phosphate. ATP + D-Ribose <=> ADP + D-Ribose 5-phosphate (R01051, EC 2.7.1.15). Catalysed by ribokinase: BBI11_14670.
ADP-ribose <=> D-Ribose 5-phosphate. ADP-ribose + H2O <=> AMP + D-Ribose 5-phosphate (R01054, EC 3.6.1.13, 3.6.1.-). Catalysed by ADP-ribose diphosphatase: BBI11_10380.
O-Acetyl-L-homoserine <=> L-Homocysteine. O-Acetyl-L-homoserine + Hydrogen sulfide <=> L-Homocysteine + Acetate (R01287, EC 2.5.1.49). Catalysed by O-acetylhomoserine (thiol)-lyase: BBI11_14450.
2-Oxosuccinamate <=> Oxaloacetate. 2-Oxosuccinamate + H2O <=> Oxaloacetate + Ammonia (R00348, EC 3.5.1.3). Catalysed by omega-amidase: BBI11_14990.
Acyl-[acyl-carrier protein] <=> trans-2,3-Dehydroacyl-[acyl-carrier protein]. Acyl-[acyl-carrier protein] + NADP+ <=> trans-2,3-Dehydroacyl-[acyl-carrier protein] + NADPH + H+ (R01404, EC 1.3.1.10, 1.3.1.104). Catalysed by enoyl-[acyl-carrier protein] reductase I: BBI11_11595; enoyl-[acyl-carrier protein] reductase III: BBI11_05800.
Cob(I)alamin <=> Cobamide coenzyme. ATP + Cob(I)alamin <=> Triphosphate + Cobamide coenzyme (R01492, EC 2.5.1.17). Catalysed by cob(I)alamin adenosyltransferase: BBI11_04905, BBI11_05860, BBI11_13980.
Deoxycytidine <=> dCMP. dCMP + H2O <=> Deoxycytidine + Orthophosphate (R01664, EC 3.1.3.5). Catalysed by 5'-nucleotidase: BBI11_06660, BBI11_08830.
Deoxycytidine <=> dCMP. ATP + Deoxycytidine <=> ADP + dCMP (R01666, EC 2.7.1.74). Catalysed by deoxyadenosine/deoxycytidine kinase: BBI11_00970.
Butanoylphosphate <=> Butanoic acid. ATP + Butanoic acid <=> ADP + Butanoylphosphate (R01688, EC 2.7.2.7). Catalysed by butyrate kinase: BBI11_08630.
(R)-S-Lactoylglutathione <=> (R)-Lactate. (R)-S-Lactoylglutathione + H2O <=> Glutathione + (R)-Lactate (R01736, EC 3.1.2.6). Catalysed by hydroxyacylglutathione hydrolase: BBI11_08450, BBI11_14685.
2-Keto-D-gluconic acid <=> D-Gluconic acid. D-Gluconic acid + FAD <=> 2-Keto-D-gluconic acid + FADH2 (R01741, EC 1.1.99.3). Catalysed by gluconate 2-dehydrogenase alpha chain: BBI11_02860; gluconate 2-dehydrogenase gamma chain: BBI11_02855.
O-Acetyl-L-homoserine <=> L-Homoserine. Acetyl-CoA + L-Homoserine <=> CoA + O-Acetyl-L-homoserine (R01776, EC 2.3.1.31). Catalysed by homoserine O-acetyltransferase/O-succinyltransferase: BBI11_14445.
O-Acetyl-L-homoserine <=> L-Homocysteine. O-Acetyl-L-homoserine + Thiosulfate + Thioredoxin + H+ <=> L-Homocysteine + Sulfite + Thioredoxin disulfide + Acetate (R02026). Catalysed by cystathionine gamma-synthase: BBI11_05390, BBI11_11825, BBI11_12270; O-acetylhomoserine (thiol)-lyase: BBI11_14450.
Imidazole-4-acetaldehyde <=> Imidazole-4-acetate. Imidazole-4-acetaldehyde + NAD+ + H2O <=> Imidazole-4-acetate + NADH + H+ (R04065, EC 1.2.1.3). Catalysed by aldehyde dehydrogenase (NAD+): BBI11_11535.
D-Mannitol 1-phosphate <=> D-Fructose 6-phosphate. D-Mannitol 1-phosphate + NAD+ <=> D-Fructose 6-phosphate + NADH + H+ (R00758, EC 1.1.1.17). Catalysed by mannitol-1-phosphate 5-dehydrogenase: BBI11_12885.
(S)-Lactaldehyde <=> (S)-Lactate. (S)-Lactaldehyde + NAD+ + H2O <=> (S)-Lactate + NADH + H+ (R01446, EC 1.2.1.22). Catalysed by lactaldehyde dehydrogenase / glycolaldehyde dehydrogenase: BBI11_16230.
(S)-Lactaldehyde <=> Methylglyoxal. (S)-Lactaldehyde + NADP+ <=> Methylglyoxal + NADPH + H+ (R02260, EC 1.1.1.283). Catalysed by methylglyoxal/glyoxal reductase: BBI11_06025, BBI11_16000.
Nicotinamide-beta-riboside <=> Nicotinamide. Nicotinamide-beta-riboside + Orthophosphate <=> Nicotinamide + alpha-D-Ribose 1-phosphate (R02294, EC 2.4.2.1). Catalysed by purine-nucleoside phosphorylase: BBI11_09725.
Nicotinamide-beta-riboside <=> Nicotinamide D-ribonucleotide. Nicotinamide D-ribonucleotide + H2O <=> Nicotinamide-beta-riboside + Orthophosphate (R02323, EC 3.1.3.5). Catalysed by 5'-nucleotidase: BBI11_06660, BBI11_08830.
Nicotinamide D-ribonucleotide <=> NAD+. ATP + Nicotinamide D-ribonucleotide <=> Diphosphate + NAD+ (R00137, EC 2.7.7.18). Catalysed by nicotinate-nucleotide adenylyltransferase: BBI11_08150.
L-Rhamnose <=> L-Rhamnulose (R02437, EC 5.3.1.14). Catalysed by L-rhamnose isomerase: BBI11_15585.
L-Rhamnulose <=> L-Rhamnulose 1-phosphate. ATP + L-Rhamnulose <=> ADP + L-Rhamnulose 1-phosphate (R03014, EC 2.7.1.5). Catalysed by rhamnulokinase: BBI11_15590.
Deoxycytidine <=> Deoxyuridine. Deoxycytidine + H2O <=> Deoxyuridine + Ammonia (R02485, EC 3.5.4.5). Catalysed by cytidine deaminase: BBI11_08280.
Deoxyuridine <=> dUMP. ATP + Deoxyuridine <=> ADP + dUMP (R02099, EC 2.7.1.21). Catalysed by thymidine kinase: BBI11_13885.
Deoxyuridine <=> dUMP. dUMP + H2O <=> Deoxyuridine + Orthophosphate (R02102, EC 3.1.3.5). Catalysed by 5'-nucleotidase: BBI11_06660, BBI11_08830.
Deoxyuridine <=> Uracil. Deoxyuridine + Orthophosphate <=> Uracil + 2-Deoxy-D-ribose 1-phosphate (R02484, EC 2.4.2.2, 2.4.2.1). Catalysed by pyrimidine-nucleoside phosphorylase: deoA; purine-nucleoside phosphorylase: BBI11_09725.
(R)-S-Lactoylglutathione <=> Methylglyoxal. (R)-S-Lactoylglutathione <=> Glutathione + Methylglyoxal (R02530, EC 4.4.1.5). Catalysed by lactoylglutathione lyase: BBI11_00560, BBI11_13205.
Mannitol <=> D-Mannitol 1-phosphate. Protein N(pi)-phospho-L-histidine + Mannitol <=> Protein histidine + D-Mannitol 1-phosphate (R02704, EC 2.7.1.197). Catalysed by mannitol PTS system EIICBA or EIICB component: BBI11_12895.
beta-D-Fructose 6-phosphate <=> alpha-D-Glucose 6-phosphate. alpha-D-Glucose 6-phosphate <=> beta-D-Fructose 6-phosphate (R02740, EC 5.3.1.9). Catalysed by glucose-6-phosphate isomerase: BBI11_05350.
2-Deoxy-D-ribose 1-phosphate <=> 2-Deoxy-D-ribose 5-phosphate (R02749, EC 5.4.2.7). Catalysed by phosphopentomutase: BBI11_10365.
2-Deoxy-D-ribose 5-phosphate <=> D-Glyceraldehyde 3-phosphate. 2-Deoxy-D-ribose 5-phosphate <=> D-Glyceraldehyde 3-phosphate + Acetaldehyde (R01066, EC 4.1.2.4). Catalysed by deoxyribose-phosphate aldolase: BBI11_08235.
2-Deoxy-D-ribose 5-phosphate <=> Deoxyribose. 2-Deoxy-D-ribose 5-phosphate + ADP <=> Deoxyribose + ATP (R02750, EC 2.7.1.15). Catalysed by ribokinase: BBI11_14670.
3-Oxoacyl-[acyl-carrier protein] <=> (3R)-3-Hydroxyacyl-[acyl-carrier protein]. (3R)-3-Hydroxyacyl-[acyl-carrier protein] + NADP+ <=> 3-Oxoacyl-[acyl-carrier protein] + NADPH + H+ (R02767, EC 1.1.1.100). Catalysed by 3-oxoacyl-[acyl-carrier protein] reductase: BBI11_02835, BBI11_10550, BBI11_10840, BBI11_16020.
(3R)-3-Hydroxyacyl-[acyl-carrier protein] <=> trans-2,3-Dehydroacyl-[acyl-carrier protein]. (3R)-3-Hydroxyacyl-[acyl-carrier protein] <=> trans-2,3-Dehydroacyl-[acyl-carrier protein] + H2O (R10208, EC 4.2.1.59). Catalysed by 3-hydroxyacyl-[acyl-carrier-protein] dehydratase: BBI11_13760.
UDP-N-acetylmuramoyl-L-alanine <=> UDP-N-acetylmuramoyl-L-alanyl-D-glutamate. ATP + UDP-N-acetylmuramoyl-L-alanine + D-Glutamate <=> ADP + Orthophosphate + UDP-N-acetylmuramoyl-L-alanyl-D-glutamate (R02783, EC 6.3.2.9). Catalysed by UDP-N-acetylmuramoylalanine--D-glutamate ligase: murD (BBI11_11100).
UDP-N-acetylmuramoyl-L-alanyl-D-glutamate <=> UDP-N-acetylmuramoyl-L-alanyl-gamma-D-glutamyl-L-lysine. ATP + UDP-N-acetylmuramoyl-L-alanyl-D-glutamate + L-Lysine <=> ADP + Orthophosphate + UDP-N-acetylmuramoyl-L-alanyl-gamma-D-glutamyl-L-lysine (R02786, EC 6.3.2.7). Catalysed by UDP-N-acetylmuramoyl-L-alanyl-D-glutamate-L-lysine ligase: BBI11_11520.
UDP-N-acetylmuramoyl-L-alanyl-gamma-D-glutamyl-L-lysine <=> UDPMurNAc(oyl-L-Ala-D-gamma-Glu-L-Lys-D-Ala-D-Ala). ATP + UDP-N-acetylmuramoyl-L-alanyl-gamma-D-glutamyl-L-lysine + D-Alanyl-D-alanine <=> ADP + Orthophosphate + UDPMurNAc(oyl-L-Ala-D-gamma-Glu-L-Lys-D-Ala-D-Ala) (R04573, EC 6.3.2.10). Catalysed by UDP-N-acetylmuramoyl-tripeptide--D-alanyl-D-alanine ligase: BBI11_03580.
UDPMurNAc(oyl-L-Ala-D-gamma-Glu-L-Lys-D-Ala-D-Ala) <=> MurAc(oyl-L-Ala-D-gamma-Glu-L-Lys-D-Ala-D-Ala)-diphospho-undecaprenol. UDPMurNAc(oyl-L-Ala-D-gamma-Glu-L-Lys-D-Ala-D-Ala) + di-trans,poly-cis-Undecaprenyl phosphate <=> UMP + MurAc(oyl-L-Ala-D-gamma-Glu-L-Lys-D-Ala-D-Ala)-diphospho-undecaprenol (R05629, EC 2.7.8.13). Catalysed by phospho-N-acetylmuramoyl-pentapeptide-transferase: BBI11_11105.
MurAc(oyl-L-Ala-D-gamma-Glu-L-Lys-D-Ala-D-Ala)-diphospho-undecaprenol <=> Undecaprenyl-diphospho-N-acetylmuramoyl-(N-acetylglucosamine)-L-alanyl-gamma-D-glutamyl-L-lysyl-D-alanyl-D-alanine. MurAc(oyl-L-Ala-D-gamma-Glu-L-Lys-D-Ala-D-Ala)-diphospho-undecaprenol + UDP-N-acetyl-alpha-D-glucosamine <=> Undecaprenyl-diphospho-N-acetylmuramoyl-(N-acetylglucosamine)-L-alanyl-gamma-D-glutamyl-L-lysyl-D-alanyl-D-alanine + UDP (R05662, EC 2.4.1.227). Catalysed by UDP-N-acetylglucosamine--N-acetylmuramyl-(pentapeptide) pyrophosphoryl-undecaprenol N-acetylglucosamine transferase: BBI11_09700.
Undecaprenyl-diphospho-N-acetylmuramoyl-(N-acetylglucosamine)-L-alanyl-gamma-D-glutamyl-L-lysyl-D-alanyl-D-alanine <=> Undecaprenyl-diphospho-N-acetylmuramoyl-(N-acetylglucosamine)-L-alanyl-gamma-D-glutamyl-L-lysyl-(L-alanyl)-D-alanyl-D-alanine. L-Alanyl-tRNA + Undecaprenyl-diphospho-N-acetylmuramoyl-(N-acetylglucosamine)-L-alanyl-gamma-D-glutamyl-L-lysyl-D-alanyl-D-alanine <=> tRNA(Ala) + Undecaprenyl-diphospho-N-acetylmuramoyl-(N-acetylglucosamine)-L-alanyl-gamma-D-glutamyl-L-lysyl-(L-alanyl)-D-alanyl-D-alanine (R08779, EC 2.3.2.10). Catalysed by serine/alanine adding enzyme: BBI11_12575.
XTP <=> Xanthosine 5'-phosphate. XTP + H2O <=> Xanthosine 5'-phosphate + Diphosphate (R02720, EC 3.6.1.66). Catalysed by XTP/dITP diphosphohydrolase: BBI11_07695.
Pantetheine <=> Pantetheine 4'-phosphate. ATP + Pantetheine <=> ADP + Pantetheine 4'-phosphate (R02971, EC 2.7.1.33). Catalysed by type III pantothenate kinase: BBI11_01210; type II pantothenate kinase: BBI11_02450.
UDP-N-acetylmuramoyl-L-alanine <=> UDP-N-acetylmuramate. ATP + UDP-N-acetylmuramate + L-Alanine <=> ADP + Orthophosphate + UDP-N-acetylmuramoyl-L-alanine (R03193, EC 6.3.2.8). Catalysed by UDP-N-acetylmuramate--alanine ligase: BBI11_07195.
O-Acetyl-L-homoserine <=> L-Cystathionine. O-Acetyl-L-homoserine + L-Cysteine <=> L-Cystathionine + Acetate (R03217, EC 2.5.1.48). Catalysed by cystathionine gamma-synthase: BBI11_05390, BBI11_11825, BBI11_12270.
4-Trimethylammoniobutanal <=> 4-Trimethylammoniobutanoate. 4-Trimethylammoniobutanal + NAD+ + H2O <=> 4-Trimethylammoniobutanoate + NADH + H+ (R03283, EC 1.2.1.3). Catalysed by aldehyde dehydrogenase (NAD+): BBI11_11535.
2',3'-Cyclic AMP <=> 3'-AMP. 2',3'-Cyclic AMP + H2O <=> 3'-AMP (R03537, EC 3.1.4.16). Catalysed by 2',3'-cyclic-nucleotide 2'-phosphodiesterase / 3'-nucleotidase: BBI11_13170; 2',3'-cyclic-nucleotide 2'-phosphodiesterase: BBI11_10515.
3'-AMP <=> Adenosine. 3'-AMP + H2O <=> Adenosine + Orthophosphate (R01562, EC 3.1.3.6). Catalysed by 2',3'-cyclic-nucleotide 2'-phosphodiesterase / 3'-nucleotidase: BBI11_13170.
2',3'-Cyclic UMP <=> 3'-UMP. 2',3'-Cyclic UMP + H2O <=> 3'-UMP (R03538, EC 3.1.4.16). Catalysed by 2',3'-cyclic-nucleotide 2'-phosphodiesterase / 3'-nucleotidase: BBI11_13170; 2',3'-cyclic-nucleotide 2'-phosphodiesterase: BBI11_10515.
3'-UMP <=> Uridine. 3'-UMP + H2O <=> Uridine + Orthophosphate (R01877, EC 3.1.3.6). Catalysed by 2',3'-cyclic-nucleotide 2'-phosphodiesterase / 3'-nucleotidase: BBI11_13170.
Carbamate <=> Carbamoyl phosphate. ATP + Carbamate <=> ADP + Carbamoyl phosphate (R01395, EC 6.3.5.5). Catalysed by carbamoyl-phosphate synthase large subunit: BBI11_01170, BBI11_11000; carbamoyl-phosphate synthase small subunit: BBI11_01175, BBI11_11005.
D-Allose 6-phosphate <=> D-Allulose 6-phosphate (R09030, EC 5.3.1.6). Catalysed by ribose 5-phosphate isomerase B: BBI11_13860.
L-Selenocysteine <=> L-Alanine + Hydrogen selenide. L-Selenocysteine + Reduced acceptor <=> Hydrogen selenide + L-Alanine + Acceptor (R03599, EC 4.4.1.16). Catalysed by cysteine desulfurase / selenocysteine lyase: BBI11_06625.
Phylloquinone <=> Phylloquinol. Phylloquinone + NADH + H+ <=> Phylloquinol + NAD+ (R03816, EC 1.6.5.2). Catalysed by NAD(P)H dehydrogenase (quinone): BBI11_03140; NAD(P)H dehydrogenase (quinone): BBI11_04325, BBI11_15895.
Glutaminyl-tRNA <=> L-Glutamyl-tRNA(Gln). Glutaminyl-tRNA + L-Glutamate + Orthophosphate + ADP <=> L-Glutamyl-tRNA(Gln) + L-Glutamine + ATP + H2O (R03905, EC 6.3.5.7). Catalysed by aspartyl-tRNA(Asn)/glutamyl-tRNA(Gln) amidotransferase subunit A: gatA (BBI11_05580); aspartyl-tRNA(Asn)/glutamyl-tRNA(Gln) amidotransferase subunit B: BBI11_05585; aspartyl-tRNA(Asn)/glutamyl-tRNA(Gln) amidotransferase subunit C: BBI11_05575.
L-Glutamyl-tRNA(Gln) <=> L-Glutamate. ATP + L-Glutamate + tRNA(Gln) <=> AMP + Diphosphate + L-Glutamyl-tRNA(Gln) (R03651, EC 6.1.1.24). Catalysed by nondiscriminating glutamyl-tRNA synthetase: BBI11_01380.
2',3'-Cyclic CMP <=> 3'-CMP. 2',3'-Cyclic CMP + H2O <=> 3'-CMP (R03929, EC 3.1.4.16). Catalysed by 2',3'-cyclic-nucleotide 2'-phosphodiesterase / 3'-nucleotidase: BBI11_13170; 2',3'-cyclic-nucleotide 2'-phosphodiesterase: BBI11_10515.
3'-CMP <=> Cytidine. 3'-CMP + H2O <=> Cytidine + Orthophosphate (R02370, EC 3.1.3.6). Catalysed by 2',3'-cyclic-nucleotide 2'-phosphodiesterase / 3'-nucleotidase: BBI11_13170.
Globoside <=> alpha-D-Galactosyl-(1->4)-beta-D-galactosyl-(1->4)-beta-D-glucosyl-(1<->1)-ceramide. alpha-D-Galactosyl-(1->4)-beta-D-galactosyl-(1->4)-beta-D-glucosyl-(1<->1)-ceramide + N-Acetyl-D-galactosamine <=> Globoside + H2O (R04184, EC 3.2.1.52). Catalysed by hexosaminidase: BBI11_09015.
alpha-D-Galactosyl-(1->4)-beta-D-galactosyl-(1->4)-beta-D-glucosyl-(1<->1)-ceramide <=> Lactosylceramide. alpha-D-Galactosyl-(1->4)-beta-D-galactosyl-(1->4)-beta-D-glucosyl-(1<->1)-ceramide + H2O <=> D-Galactose + Lactosylceramide (R03618, EC 3.2.1.22). Catalysed by alpha-galactosidase: BBI11_04520.
2-Methylbut-2-enoyl-CoA <=> (S)-2-Methylbutanoyl-CoA. (S)-2-Methylbutanoyl-CoA + Acceptor <=> 2-Methylbut-2-enoyl-CoA + Reduced acceptor (R03172, EC 1.3.8.1, 1.3.8.7). Catalysed by butyryl-CoA dehydrogenase: BBI11_13945; acyl-CoA dehydrogenase: BBI11_03295, BBI11_14720.
N-Acetyl-D-galactosaminyl-(N-acetylneuraminyl)-D-galactosyl-D-glucosylceramide <=> GM3. N-Acetyl-D-galactosaminyl-(N-acetylneuraminyl)-D-galactosyl-D-glucosylceramide + H2O <=> GM3 + N-Acetyl-D-galactosamine (R04586, EC 3.2.1.52). Catalysed by hexosaminidase: BBI11_09015.
5-Hydroxyindoleacetaldehyde <=> 5-Hydroxyindoleacetate. 5-Hydroxyindoleacetaldehyde + NAD+ + H2O <=> 5-Hydroxyindoleacetate + H+ + NADH (R04903, EC 1.2.1.3). Catalysed by aldehyde dehydrogenase (NAD+): BBI11_11535.
L-Selenocysteine <=> L-Selenocystathionine. O-Phosphorylhomoserine + L-Selenocysteine <=> L-Selenocystathionine + Orthophosphate (R04944, EC 2.5.1.48). Catalysed by cystathionine gamma-synthase: BBI11_05390, BBI11_11825, BBI11_12270.
L-Selenocystathionine <=> Selenohomocysteine. L-Selenocystathionine + H2O <=> Selenohomocysteine + Ammonia + Pyruvate (R04941, EC 4.4.1.13). Catalysed by cysteine-S-conjugate beta-lyase: BBI11_12275; cysteine-S-conjugate beta-lyase: BBI11_06785, BBI11_12640.
Selenohomocysteine <=> L-Selenomethionine. Selenohomocysteine + 5-Methyltetrahydropteroyltri-L-glutamate <=> L-Selenomethionine + Tetrahydropteroyltri-L-glutamate (R09365, EC 2.1.1.13). Catalysed by 5-methyltetrahydrofolate--homocysteine methyltransferase: BBI11_03940; methionine synthase / methylenetetrahydrofolate reductase (NADH): BBI11_03935.
L-Selenomethionine <=> Methaneselenol. L-Selenomethionine + H2O <=> Methaneselenol + Ammonia + 2-Oxobutanoate (R04770, EC 4.4.1.11). Catalysed by methionine-gamma-lyase: BBI11_07270.
L-Selenomethionine <=> Selenomethionyl-tRNA(Met). ATP + L-Selenomethionine + tRNA(Met) <=> AMP + Diphosphate + Selenomethionyl-tRNA(Met) (R04773, EC 6.1.1.10). Catalysed by methionyl-tRNA synthetase: BBI11_01075.
L-Selenocysteine <=> L-Selenocystathionine. O-Succinyl-L-homoserine + L-Selenocysteine <=> L-Selenocystathionine + Succinate (R04946, EC 2.5.1.48). Catalysed by cystathionine gamma-synthase: BBI11_05390, BBI11_11825, BBI11_12270.
GA2 <=> Lactosylceramide. GA2 + H2O <=> Lactosylceramide + N-Acetyl-D-galactosamine (R03492, EC 3.2.1.52). Catalysed by hexosaminidase: BBI11_09015.
2',3'-Cyclic GMP <=> Guanosine 3'-phosphate. 2',3'-Cyclic GMP + H2O <=> Guanosine 3'-phosphate (R05135, EC 3.1.4.16). Catalysed by 2',3'-cyclic-nucleotide 2'-phosphodiesterase / 3'-nucleotidase: BBI11_13170; 2',3'-cyclic-nucleotide 2'-phosphodiesterase: BBI11_10515.
Guanosine 3'-phosphate <=> Guanosine. Guanosine 3'-phosphate + H2O <=> Guanosine + Orthophosphate (R02148, EC 3.1.3.6). Catalysed by 2',3'-cyclic-nucleotide 2'-phosphodiesterase / 3'-nucleotidase: BBI11_13170.
trans-3-Chloroacrylic acid <=> trans-3-Chloroallyl aldehyde. trans-3-Chloroallyl aldehyde + H2O <=> trans-3-Chloroacrylic acid + 2 H+ (R05237, EC 1.2.1.3). Catalysed by aldehyde dehydrogenase (NAD+): BBI11_11535.
trans-3-Chloroallyl aldehyde <=> trans-3-Chloro-2-propene-1-ol. trans-3-Chloro-2-propene-1-ol + NAD+ <=> trans-3-Chloroallyl aldehyde + NADH + H+ (R05233, EC 1.1.1.1). Catalysed by S-(hydroxymethyl)glutathione dehydrogenase / alcohol dehydrogenase: BBI11_14350.
cis-3-Chloroacrylic acid <=> cis-3-Chloroallyl aldehyde. cis-3-Chloroallyl aldehyde + H2O <=> cis-3-Chloroacrylic acid + 2 H+ (R05238, EC 1.2.1.3). Catalysed by aldehyde dehydrogenase (NAD+): BBI11_11535.
cis-3-Chloroallyl aldehyde <=> cis-3-Chloro-2-propene-1-ol. cis-3-Chloro-2-propene-1-ol + NAD+ <=> cis-3-Chloroallyl aldehyde + NADH + H+ (R05234, EC 1.1.1.1). Catalysed by S-(hydroxymethyl)glutathione dehydrogenase / alcohol dehydrogenase: BBI11_14350.
Chloroacetic acid <=> Chloroacetaldehyde. Chloroacetaldehyde + NAD+ + H2O <=> Chloroacetic acid + NADH + H+ (R05286, EC 1.2.1.3). Catalysed by aldehyde dehydrogenase (NAD+): BBI11_11535.
Chloroacetic acid <=> Glycolate. Chloroacetic acid + H2O <=> Glycolate + Hydrochloric acid (R05287, EC 3.8.1.2). Catalysed by 2-haloacid dehalogenase: BBI11_13215.
4-Chlorocatechol <=> 5-Chloro-2-hydroxymuconic semialdehyde. 4-Chlorocatechol + Oxygen <=> 5-Chloro-2-hydroxymuconic semialdehyde (R05406, EC 1.13.11.2). Catalysed by catechol 2,3-dioxygenase: BBI11_02905.
D-Sorbitol <=> Sorbitol 6-phosphate. Protein N(pi)-phospho-L-histidine + D-Sorbitol <=> Protein histidine + Sorbitol 6-phosphate (R05820, EC 2.7.1.198). Catalysed by glucitol/sorbitol PTS system EIIA component: BBI11_08760; glucitol/sorbitol PTS system EIIB component: BBI11_08755.
(R)-Lipoate <=> Lipoyl-AMP. ATP + (R)-Lipoate <=> Diphosphate + Lipoyl-AMP (R07770, EC 6.3.1.20). Catalysed by lipoate---protein ligase: BBI11_06260.
Linamarin <=> Acetone cyanohydrin. Linamarin + H2O <=> Acetone cyanohydrin + beta-D-Glucose (R10040, EC 3.2.1.21). Catalysed by beta-glucosidase: BBI11_00565.
Maltose 6'-phosphate <=> Maltose. Maltose 6'-phosphate + H2O <=> Maltose + Orthophosphate (R10486, EC 3.1.3.90). Catalysed by maltose 6'-phosphate phosphatase: BBI11_04435.
(S)-2-Aminobutanoate <=> 2-Oxobutanoate. (S)-2-Aminobutanoate + 2-Oxoglutarate <=> 2-Oxobutanoate + L-Glutamate (R10991, EC 2.6.1.42). Catalysed by branched-chain amino acid aminotransferase: BBI11_00385, BBI11_01480.
(R)-Lipoate <=> Enzyme N6-(lipoyl)lysine. ATP + (R)-Lipoate + [Lipoyl-carrier protein]-L-lysine <=> Protein N6-(lipoyl)lysine + AMP + Diphosphate (R11143, EC 6.3.1.20). Catalysed by lipoate---protein ligase: BBI11_06260.
Isomaltose <=> D-Glucose. Isomaltose + H2O <=> alpha-D-Glucose + D-Glucose (R01718, EC 3.2.1.10). Catalysed by oligo-1,6-glucosidase: BBI11_05315.
Acyl-[acyl-carrier protein] <=> Acyl phosphate. Acyl-[acyl-carrier protein] + Orthophosphate <=> Acyl phosphate + Acyl-carrier protein (R12240, EC 2.3.1.274). Catalysed by phosphate acyltransferase: BBI11_10850.
(R)-Lipoate <=> Lipoylprotein. ATP + (R)-Lipoate + Glycine cleavage system H <=> Lipoylprotein + AMP + Diphosphate (R12433, EC 6.3.1.20). Catalysed by lipoate---protein ligase: BBI11_06260.
Dihydrolipoate <=> Dihydrolipoyl-AMP. ATP + Dihydrolipoate <=> Dihydrolipoyl-AMP + Diphosphate (R12434). Catalysed by lipoate---protein ligase: BBI11_06260.
Daidzin <=> Daidzein. Daidzin + H2O <=> Daidzein + beta-D-Glucose (R13051, EC 3.2.1.21). Catalysed by beta-glucosidase: BBI11_00565.
Acyl-[acyl-carrier protein] + Malonyl-[acyl-carrier protein] <=> 3-Oxoacyl-[acyl-carrier protein] + CO2 + Acyl-carrier protein (R02768, EC 2.3.1.179). Catalysed by 3-oxoacyl-[acyl-carrier-protein] synthase II: BBI11_11725.

[Other genes on the map]
BBI11_13820: F0F1 ATP synthase subunit A [K02108]
BBI11_13810: ATP synthase F0 subunit B [K02109]
BBI11_13815: F0F1 ATP synthase subunit C [K02110]
BBI11_13800: F0F1 ATP synthase subunit alpha [K02111; EC 7.1.2.2, 7.2.2.1]
BBI11_13790: F0F1 ATP synthase subunit beta [K02112; EC 7.1.2.2, 7.2.2.1]
BBI11_13805: F0F1 ATP synthase subunit delta [K02113]
BBI11_13785: F0F1 ATP synthase subunit epsilon [K02114]
BBI11_13795: F0F1 ATP synthase subunit gamma [K02115]
BBI11_00195: cytochrome C [K02274; EC 7.1.1.9]
BBI11_11245: cytochrome ubiquinol oxidase subunit I [K02274; EC 7.1.1.9]
BBI11_00200: cytochrome B5 [K02275; EC 7.1.1.9]
BBI11_11250: cytochrome c oxidase subunit II [K02275; EC 7.1.1.9]
BBI11_11240: cytochrome (ubi)quinol oxidase subunit III [K02276; EC 7.1.1.9]
BBI11_11235: cytochrome c oxidase subunit IVB [K02277; EC 7.1.1.9]
BBI11_04460: glucosamine-6-phosphate deaminase [K02564; EC 3.5.99.6]
BBI11_07245: peptidoglycan glycosyltransferase [K03693]
BBI11_06695: FAD-dependent oxidoreductase [K03885; EC 1.6.5.9]
BBI11_06715: FAD-dependent oxidoreductase [K03885; EC 1.6.5.9]
BBI11_10125: menaquinol-cytochrome C reductase [K03886; EC 7.1.1.8]
BBI11_10120: cytochrome b6 [K03887; EC 7.1.1.8]
BBI11_10115: cytochrome C oxidase Cbb3 [K03888; EC 7.1.1.8]
BBI11_00930: D-alanyl-D-alanine carboxypeptidase [K07258; EC 3.4.16.4]
BBI11_14645: D-alanyl-D-alanine carboxypeptidase/D-alanyl-D-alanine-endopeptidase [K07259; EC 3.4.16.4, 3.4.21.-]
BBI11_03490: D-alanyl-D-alanine carboxypeptidase [K07260; EC 3.4.17.14]
BBI11_14995: LL-diaminopimelate aminotransferase [K08969; EC 2.6.1.117]
BBI11_04595: diapolycopene oxygenase [K10210; EC 1.14.99.44]
BBI11_15115: phytoene desaturase [K10210; EC 1.14.99.44]

[Modules complete in this genome]
Valine/isoleucine biosynthesis, pyruvate => valine / 2-oxobutanoate => isoleucine (M00019)
Cysteine biosynthesis, serine => cysteine (M00021)
Shikimate pathway, phosphoenolpyruvate + erythrose-4P => chorismate (M00022)
Riboflavin biosynthesis, plants and bacteria, GTP => riboflavin/FMN/FAD (M00125)
Tetrahydrofolate biosynthesis, GTP => THF (M00126)
C10-C20 isoprenoid biosynthesis, bacteria (M00364)
Histidine biosynthesis, PRPP => histidine (M00026)
De novo purine biosynthesis, PRPP + glutamine => IMP (M00048)
Adenine ribonucleotide biosynthesis, IMP => ADP,ATP (M00049)
Pyrimidine ribonucleotide biosynthesis, UMP => UDP/UTP,CDP/CTP (M00052)
Deoxyribonucleotide biosynthesis, ADP/GDP/CDP/UDP => dATP/dGTP/dCTP/dUTP (M00053)
beta-Oxidation, acyl-CoA synthesis (M00086)
Polyamine biosynthesis, arginine => agmatine => putrescine => spermidine (M00133)
C1-unit interconversion, prokaryotes (M00140)
Formaldehyde assimilation, ribulose monophosphate pathway (M00345)
Citrate cycle, first carbon oxidation, oxaloacetate => 2-oxoglutarate (M00010)
Citrate cycle, second carbon oxidation, 2-oxoglutarate => oxaloacetate (M00011)
Glyoxylate cycle (M00012)
Glycolysis, core module involving three-carbon compounds (M00002)
Gluconeogenesis, oxaloacetate => fructose-6P (M00003)
PRPP biosynthesis, ribose-5P => PRPP (M00005)
Glycolysis (Embden-Meyerhof pathway), glucose => pyruvate (M00001)
NAD biosynthesis, aspartate => quinolinate => NAD (M00115)
Menaquinone biosynthesis, chorismate (+ polyprenyl-PP) => menaquinol (M00116)
Pantothenate biosynthesis, valine/L-aspartate => pantothenate (M00119)
Lysine biosynthesis, acetyl-DAP pathway, aspartate => lysine (M00525)
Pentose phosphate pathway, non-oxidative phase, fructose-6P => ribose-5P (M00007)
Citrate cycle (TCA cycle, Krebs cycle) (M00009)
Proline biosynthesis, glutamate => proline (M00015)
Methionine biosynthesis, aspartate => homoserine => methionine (M00017)
Threonine biosynthesis, aspartate => homoserine => threonine (M00018)
Coenzyme A biosynthesis, pantothenate => CoA (M00120)
C5 isoprenoid biosynthesis, non-mevalonate pathway (M00096)
Cytochrome bc1 complex respiratory unit (M00151)
Cytochrome c oxidase, prokaryotes (M00155)
UDP-Glc biosynthesis, Glc => UDP-Glc (M00549)
Glycine cleavage system (M00621)
Galactose degradation, Leloir pathway, galactose => alpha-D-glucose-1P (M00632)
UDP-Gal biosynthesis, Gal => UDP-Gal (M00554)
Isoleucine biosynthesis, threonine => 2-oxobutanoate => isoleucine (M00570)
F-type ATPase, prokaryotes and chloroplasts (M00157)
Leucine biosynthesis, 2-oxoisovalerate => 2-oxoisocaproate (M00432)
Fatty acid biosynthesis, initiation (M00082)
Fatty acid biosynthesis, elongation (M00083)
Pyruvate oxidation, pyruvate => acetyl-CoA (M00307)
Cysteine biosynthesis, methionine => cysteine (M00609)
beta-Oxidation (M00087)
Phosphatidylethanolamine (PE) biosynthesis, PA => PS => PE (M00093)
Arginine biosynthesis, ornithine => arginine (M00844)
Glycogen biosynthesis, glucose-1P => glycogen/starch (M00854)
Lipoic acid biosynthesis, animals and bacteria, octanoyl-ACP => dihydrolipoyl-H => dihydrolipoyl-E2 (M00883)
Proline degradation, proline => glutamate (M00970)
Proline metabolism (M00972)
Heme biosynthesis, bacteria, glutamyl-tRNA => coproporphyrin III => heme (M00926)
UDP-GlcNAc biosynthesis, prokaryotes, Fru-6P => UDP-GlcNAc (M00909)
Pyridoxal phosphate biosynthesis, R5P + glyceraldehyde-3P + glutamine => pyridoxal-P (M00916)
Thiamine salvage pathway, HMP/HET => TMP (M00899)
UDP-MurNAc biosynthesis, Fru-6P => UDP-MurNAc (M00995)
PreQ1 biosynthesis, GTP => 7-Aminomethyl-7-deazaguanine (M00988)
UDP-GlcA/GalA biosynthesis, UDP-Glc => UDP-GlcA => UDP-GalA (M00999)
UDP-ManNAcA biosynthesis, UDP-GlcNAc => UDP-ManNAcA (M01014)

[Related pathways]
Glycolysis / Gluconeogenesis; Citrate cycle (TCA cycle); Pentose phosphate pathway; Pentose and glucuronate interconversions; Fructose and mannose metabolism; Galactose metabolism; Ascorbate and aldarate metabolism; Fatty acid biosynthesis; Fatty acid degradation; Mycolic acid biosynthesis; Steroid biosynthesis; Ubiquinone and other terpenoid-quinone biosynthesis; Oxidative phosphorylation; Arginine biosynthesis; Purine metabolism; Pyrimidine metabolism; Alanine, aspartate and glutamate metabolism; Glycine, serine and threonine metabolism; Monobactam biosynthesis; Cysteine and methionine metabolism; Valine, leucine and isoleucine degradation; Valine, leucine and isoleucine biosynthesis; Lysine biosynthesis; Lysine degradation; Arginine and proline metabolism; Carbapenem biosynthesis; Histidine metabolism; Tyrosine metabolism; Phenylalanine metabolism; Chlorocyclohexane and chlorobenzene degradation; Benzoate degradation; Tryptophan metabolism; Phenylalanine, tyrosine and tryptophan biosynthesis; Novobiocin biosynthesis; beta-Alanine metabolism; Taurine and hypotaurine metabolism; Selenocompound metabolism; Cyanoamino acid metabolism; D-Amino acid metabolism; Glutathione metabolism; Starch and sucrose metabolism; Other glycan degradation; Amino sugar and nucleotide sugar metabolism; Streptomycin biosynthesis; O-Antigen nucleotide sugar biosynthesis; O-Antigen repeat unit biosynthesis; Exopolysaccharide biosynthesis; Peptidoglycan biosynthesis; Teichoic acid biosynthesis; Glycerolipid metabolism; Inositol phosphate metabolism; Glycerophospholipid metabolism; alpha-Linolenic acid metabolism; Sphingolipid metabolism; Pyruvate metabolism; Xylene degradation; Chloroalkane and chloroalkene degradation; Naphthalene degradation; Aminobenzoate degradation; Glyoxylate and dicarboxylate metabolism; Propanoate metabolism; Styrene degradation; Butanoate metabolism; C5-Branched dibasic acid metabolism; One carbon pool by folate; Methane metabolism; Carbon fixation by Calvin cycle; Other carbon fixation pathways; Thiamine metabolism; Riboflavin metabolism; Vitamin B6 metabolism; Nicotinate and nicotinamide metabolism; Pantothenate and CoA biosynthesis; Biotin metabolism; Lipoic acid metabolism; Folate biosynthesis; Porphyrin metabolism; Terpenoid backbone biosynthesis; Carotenoid biosynthesis; Pinene, camphor and geraniol degradation; Sesquiterpenoid and triterpenoid biosynthesis; Nitrogen metabolism; Sulfur metabolism; Degradation of flavonoids; Biosynthesis of various plant secondary metabolites
